Pathway: Biosynthesis of secondary metabolites - Pseudomonas alvandae B21-020 (part 2 of 3)
KEGG pathway pcas01110
Organism: Pseudomonas alvandae B21-020 (Prokaryotes > Bacteria > other Gammaproteobacteria > Pseudomonas)
Projected from a reference pathway through KEGG orthologs, so not all of it need apply to this organism.

[Siroheme biosynthesis, glutamyl-tRNA => siroheme (module M00846, partly present)]
6) Uroporphyrinogen III <=> Precorrin 2. 2 S-Adenosyl-L-methionine + Uroporphyrinogen III <=> 2 S-Adenosyl-L-homocysteine + Precorrin 2 (R03194, EC 2.1.1.107). Catalysed by uroporphyrin-III C-methyltransferase / precorrin-2 dehydrogenase / sirohydrochlorin ferrochelatase: cysG (LOY40_18550); uroporphyrin-III C-methyltransferase: cobA (LOY40_13730), cobA (LOY40_19845); uroporphyrin-III C-methyltransferase: LOY40_28140.
7) Precorrin 2 <=> Sirohydrochlorin. Precorrin 2 + NAD+ <=> Sirohydrochlorin + NADH + H+ (R03947, EC 1.3.1.76). Catalysed by uroporphyrin-III C-methyltransferase / precorrin-2 dehydrogenase / sirohydrochlorin ferrochelatase: cysG.
8) Sirohydrochlorin <=> Siroheme. Siroheme + 2 H+ <=> Fe2+ + Sirohydrochlorin (R02864, EC 4.99.1.4). Catalysed by uroporphyrin-III C-methyltransferase / precorrin-2 dehydrogenase / sirohydrochlorin ferrochelatase: cysG.

[Glyoxylate cycle (module M00012, partly present)]
1) Acetyl-CoA + Oxaloacetate <=> Citrate. Citrate + CoA <=> Acetyl-CoA + H2O + Oxaloacetate (R00351, EC 2.3.3.1, 2.3.3.5). Catalysed by citrate synthase: gltA (LOY40_07815), LOY40_16240; 2-methylcitrate synthase: prpC (LOY40_08770).
2) Citrate <=> cis-Aconitate. Citrate <=> cis-Aconitate + H2O (R01325, EC 4.2.1.3). Catalysed by aconitate hydratase: acnA (LOY40_09250); aconitate hydratase 2 / 2-methylisocitrate dehydratase: acnB (LOY40_11750).
3) cis-Aconitate <=> Isocitrate. Isocitrate <=> cis-Aconitate + H2O (R01900, EC 4.2.1.3). Catalysed by aconitate hydratase: acnA; aconitate hydratase 2 / 2-methylisocitrate dehydratase: acnB.
4) Isocitrate <=> Glyoxylate. Isocitrate <=> Succinate + Glyoxylate (R00479, EC 4.1.3.1). Catalysed by isocitrate/methylisocitrate lyase: aceA (LOY40_18660).
5) Acetyl-CoA + Glyoxylate <=> (S)-Malate. (S)-Malate + CoA <=> Acetyl-CoA + H2O + Glyoxylate (R00472, EC 2.3.3.9). Catalysed by malate synthase: LOY40_26655.
6) (S)-Malate <=> Oxaloacetate. Reaction R00342. No gene is listed for this step.

[Trehalose biosynthesis, D-glucose-1P => trehalose (module M00565, partly present)]
1) D-Glucose 1-phosphate <=> ADP-glucose. Reaction R00948. No gene is listed for this step.
2) ADP-glucose <=> Amylose. ADP-glucose + Amylose <=> ADP + Amylose (R02421, EC 2.4.1.21). Catalysed by starch synthase: glgA (LOY40_12695).
3) Amylose <=> Starch (R02110, EC 2.4.1.18). Catalysed by 1,4-alpha-glucan branching enzyme: glgB (LOY40_10435).
4) Starch <=> Maltodextrin. Starch + n H2O <=> (n+1) Maltodextrin (R11261, EC 3.2.1.68). Catalysed by isoamylase: glgX (LOY40_12670).
5) Maltodextrin <=> 1-alpha-D-[(1->4)-alpha-D-Glucosyl](n-1)-alpha-D-glucopyranoside (R01824, EC 5.4.99.15). Catalysed by (1->4)-alpha-D-glucan 1-alpha-D-glucosylmutase: LOY40_12680.
6) 1-alpha-D-[(1->4)-alpha-D-Glucosyl](n-1)-alpha-D-glucopyranoside <=> alpha,alpha-Trehalose. 1-alpha-D-[(1->4)-alpha-D-Glucosyl](n-1)-alpha-D-glucopyranoside + H2O <=> alpha,alpha-Trehalose + Maltodextrin (R11256, EC 3.2.1.141). Catalysed by maltooligosyltrehalose trehalohydrolase: treZ (LOY40_12690).

[Ornithine-ammonia cycle (module M00978, partly present)]
1) Ammonia <=> L-Glutamine. ATP + L-Glutamate + Ammonia <=> ADP + Orthophosphate + L-Glutamine (R00253, EC 6.3.1.2). Catalysed by glutamine synthetase: glnA (LOY40_01975), LOY40_06765, LOY40_21545, LOY40_27760, LOY40_27770.
2) L-Glutamine <=> Carbamoyl phosphate. 2 ATP + L-Glutamine + HCO3- + H2O <=> 2 ADP + Orthophosphate + L-Glutamate + Carbamoyl phosphate (R00575, EC 6.3.5.5). Catalysed by carbamoyl-phosphate synthase large subunit: carB (LOY40_03975); carbamoyl-phosphate synthase small subunit: carA (LOY40_03970).
3) Carbamoyl phosphate <=> L-Citrulline. Carbamoyl phosphate + L-Ornithine <=> Orthophosphate + L-Citrulline (R01398, EC 2.1.3.3). Catalysed by ornithine carbamoyltransferase: argF (LOY40_06220), LOY40_22385.
4) L-Citrulline <=> N-(L-Arginino)succinate. ATP + L-Citrulline + L-Aspartate <=> AMP + Diphosphate + N-(L-Arginino)succinate (R01954, EC 6.3.4.5). Catalysed by argininosuccinate synthase: LOY40_06270.
5) N-(L-Arginino)succinate <=> L-Arginine. N-(L-Arginino)succinate <=> Fumarate + L-Arginine (R01086, EC 4.3.2.1). Catalysed by argininosuccinate lyase: argH (LOY40_14370), argH (LOY40_28165).
6) L-Arginine <=> CO2 + Ammonia. Reaction R13308. No gene is listed for this step.

[C10-C20 isoprenoid biosynthesis, bacteria (module M00364, partly present)]
1) Dimethylallyl diphosphate + Isopentenyl diphosphate <=> Geranyl diphosphate. Dimethylallyl diphosphate + Isopentenyl diphosphate <=> Diphosphate + Geranyl diphosphate (R01658, EC 2.5.1.1). Catalysed by geranylgeranyl diphosphate synthase, type II: ispA (LOY40_25670).
2) Geranyl diphosphate + Isopentenyl diphosphate <=> trans,trans-Farnesyl diphosphate. Geranyl diphosphate + Isopentenyl diphosphate <=> Diphosphate + trans,trans-Farnesyl diphosphate (R02003, EC 2.5.1.10). Catalysed by geranylgeranyl diphosphate synthase, type II: ispA.
3) trans,trans-Farnesyl diphosphate + Isopentenyl diphosphate <=> Geranylgeranyl diphosphate. trans,trans-Farnesyl diphosphate + Isopentenyl diphosphate <=> Diphosphate + Geranylgeranyl diphosphate (R02061, EC 2.5.1.29). Catalysed by geranylgeranyl diphosphate synthase, type II: ispA.

[Further reactions]
- 3-Oxo-OPC8-CoA <=> OPC6-CoA. OPC6-CoA + Acetyl-CoA <=> CoA + 3-Oxo-OPC8-CoA (R07891, EC 2.3.1.16). Catalysed by acetyl-CoA acyltransferase: fadA (LOY40_09310), LOY40_20625.
- 3-Oxo-OPC6-CoA <=> OPC4-CoA. OPC4-CoA + Acetyl-CoA <=> CoA + 3-Oxo-OPC6-CoA (R07895, EC 2.3.1.16). Catalysed by acetyl-CoA acyltransferase: fadA, LOY40_20625.
- 3-Oxo-OPC4-CoA <=> (+)-7-Isojasmonic acid CoA. (+)-7-Isojasmonic acid CoA + Acetyl-CoA <=> CoA + 3-Oxo-OPC4-CoA (R07899, EC 2.3.1.16). Catalysed by acetyl-CoA acyltransferase: fadA, LOY40_20625.
- Acetyl-CoA <=> Acetoacetyl-CoA. 2 Acetyl-CoA <=> CoA + Acetoacetyl-CoA (R00238, EC 2.3.1.16, 2.3.1.9). Catalysed by acetyl-CoA C-acetyltransferase: LOY40_03490, LOY40_08505, LOY40_10450, LOY40_14175; acetyl-CoA acyltransferase: fadA, LOY40_20625.
- trans-Anhydromevalonate 5-phosphate <=> Isopentenyl phosphate. trans-Anhydromevalonate 5-phosphate <=> Isopentenyl phosphate + CO2 (R12895, EC 4.1.1.126). Catalysed by flavin prenyltransferase: ubiX.
- 1,4-Dihydroxy-2-naphthoyl-CoA <=> 1,4-Dihydroxy-2-naphthoate. 1,4-Dihydroxy-2-naphthoyl-CoA + H2O <=> 1,4-Dihydroxy-2-naphthoate + CoA (R07262, EC 3.1.2.28). Catalysed by 1,4-dihydroxy-2-naphthoyl-CoA hydrolase: LOY40_07955.
- 2-Phosphoglycolate <=> Glycolate. 2-Phosphoglycolate + H2O <=> Glycolate + Orthophosphate (R01334, EC 3.1.3.18). Catalysed by phosphoglycolate phosphatase: LOY40_00570, LOY40_08240, LOY40_26250.
- Glycolate + Oxygen <=> Glyoxylate + Hydrogen peroxide (R00475, EC 1.1.3.15). Catalysed by glycolate dehydrogenase FAD-linked subunit: glcD (LOY40_16620); glycolate dehydrogenase FAD-binding subunit: glcE (LOY40_16625); glycolate dehydrogenase iron-sulfur subunit: glcF (LOY40_16630).
- Hydrogen peroxide <=> Oxygen. 2 Hydrogen peroxide <=> Oxygen + 2 H2O (R00009, EC 1.11.1.6). Catalysed by catalase: katE (LOY40_00135), LOY40_10135, katB (LOY40_24930), LOY40_25885.
- Glyoxylate + L-Glutamate <=> 2-Oxoglutarate + Glycine. Glycine + 2-Oxoglutarate <=> Glyoxylate + L-Glutamate (R00372, EC 2.6.1.-). Catalysed by 2-aminoadipate transaminase: LOY40_07370.
- Glycine <=> L-Serine. 5,10-Methylenetetrahydrofolate + Glycine + H2O <=> Tetrahydrofolate + L-Serine (R00945, EC 2.1.2.1). Catalysed by glycine hydroxymethyltransferase: LOY40_24895, LOY40_26780.
- Hydroxypyruvate <=> D-Glycerate. D-Glycerate + NAD+ <=> Hydroxypyruvate + NADH + H+ (R01388, EC 1.1.1.29, 1.1.1.81). Catalysed by glycerate dehydrogenase: LOY40_23985; glyoxylate/hydroxypyruvate/2-ketogluconate reductase: LOY40_04730; glyoxylate/hydroxypyruvate reductase: LOY40_14515.
- Hydroxypyruvate <=> D-Glycerate. D-Glycerate + NADP+ <=> Hydroxypyruvate + NADPH + H+ (R01392, EC 1.1.1.79, 1.1.1.81). Catalysed by glyoxylate/hydroxypyruvate/2-ketogluconate reductase: LOY40_04730; glyoxylate/hydroxypyruvate reductase: LOY40_14515.
- Glycine <=> Ammonia. Glycine + Tetrahydrofolate + NAD+ <=> 5,10-Methylenetetrahydrofolate + Ammonia + CO2 + NADH + H+ (R01221, EC 1.4.1.27). Catalysed by glycine cleavage system P protein (glycine dehydrogenase): gcvP (LOY40_06120); dihydrolipoyl dehydrogenase: lpdA (LOY40_07850), lpdA (LOY40_10895), lpdA (LOY40_29055); glycine cleavage system T protein (aminomethyltransferase): gcvT (LOY40_06110), gcvT (LOY40_27880); glycine cleavage system H protein: gcvH (LOY40_06125), gcvH (LOY40_27875).
- Demethylmenaquinol <=> Menaquinol. Demethylmenaquinol + S-Adenosyl-L-methionine <=> Menaquinol + S-Adenosyl-L-homocysteine (R09736, EC 2.1.1.163). Catalysed by demethylmenaquinone methyltransferase / 2-methoxy-6-polyprenyl-1,4-benzoquinol methylase: ubiE.
- D-Fructose 6-phosphate <=> D-Mannose 6-phosphate. D-Mannose 6-phosphate <=> D-Fructose 6-phosphate (R00772, EC 5.3.1.8). Catalysed by mannose-1-phosphate guanylyltransferase / mannose-6-phosphate isomerase: LOY40_05175.
- D-Mannose 1-phosphate <=> GDP-mannose. GTP + D-Mannose 1-phosphate <=> Diphosphate + GDP-mannose (R00885, EC 2.7.7.13). Catalysed by mannose-1-phosphate guanylyltransferase: LOY40_20415; mannose-1-phosphate guanylyltransferase / mannose-6-phosphate isomerase: LOY40_05175.
- Anthraniloyl-CoA <=> 2-Methylquinolin-4-ol. Anthraniloyl-CoA + 2 Malonyl-CoA <=> 2-Methylquinolin-4-ol + 3 CO2 + 3 CoA (R12049, EC 2.3.1.-). Catalysed by acyl carrier protein: LOY40_02485, LOY40_02490, acpP (LOY40_08280), LOY40_17040.
- Indoleglycerol phosphate <=> Indole. Indoleglycerol phosphate <=> Indole + D-Glyceraldehyde 3-phosphate (R02340, EC 4.2.1.20). Catalysed by tryptophan synthase alpha chain: trpA; tryptophan synthase beta chain: trpB.
- L-Methionine <=> S-Adenosyl-L-methionine. Orthophosphate + Diphosphate + S-Adenosyl-L-methionine <=> ATP + L-Methionine + H2O (R00177, EC 2.5.1.6). Catalysed by S-adenosylmethionine synthetase: metK (LOY40_27055).
- L-4-Hydroxyphenylglycine + L-Arginine + L-Serine <=> Nocardicin G. 5 ATP + 3 L-4-Hydroxyphenylglycine + L-Arginine + L-Serine + H2O <=> 5 AMP + 5 Diphosphate + Nocardicin G + L-4-Hydroxyphenylglycyl-L-arginine (R10880). Catalysed by MbtH protein: LOY40_15770, LOY40_19905.
- 4-Chloro-L-lysine <=> 2-Amino-4-chloro-4-pentenoic acid. 4-Chloro-L-lysine + Reduced acceptor + Oxygen <=> 2-Amino-4-chloro-4-pentenoic acid + Acceptor + Formaldehyde + Ammonia + H2O (R12408, EC 1.14.99.-). Catalysed by 4-chloro-allylglycine synthase: LOY40_29095.
- N6-Hydroxy-L-lysine <=> N6-Acetyl-N6-hydroxy-L-lysine. Acetyl-CoA + N6-Hydroxy-L-lysine <=> CoA + N6-Acetyl-N6-hydroxy-L-lysine (R03168, EC 2.3.1.102). Catalysed by acetyl CoA:N6-hydroxylysine acetyl transferase: LOY40_19955.
- Siroheme <=> 12,18-Didecarboxysiroheme. Siroheme <=> 12,18-Didecarboxysiroheme + 2 CO2 (R12000, EC 4.1.1.111). Catalysed by siroheme decarboxylase: LOY40_13740, LOY40_13745, LOY40_13750, LOY40_13755.
- L-Arogenate <=> L-Phenylalanine. L-Arogenate <=> L-Phenylalanine + H2O + CO2 (R00691, EC 4.2.1.51, 4.2.1.91). Catalysed by cyclohexadienyl dehydratase: LOY40_12115; chorismate mutase / prephenate dehydratase: pheA.
- 3-Dehydroshikimate <=> 3,4-Dihydroxybenzoate. 3-Dehydroshikimate <=> 3,4-Dihydroxybenzoate + H2O (R01627, EC 4.2.1.118). Catalysed by 3-dehydroshikimate dehydratase: LOY40_25025.
- L-Glutamate + L-Cysteine => gamma-L-Glutamyl-L-cysteine. ATP + L-Glutamate + L-Cysteine <=> ADP + Orthophosphate + gamma-L-Glutamyl-L-cysteine (R00894, EC 6.3.2.2). Catalysed by glutamate---cysteine ligase: gshA (LOY40_01450).
- trans,trans-Farnesyl diphosphate <=> di-trans,poly-cis-Undecaprenyl diphosphate. trans,trans-Farnesyl diphosphate + 8 Isopentenyl diphosphate <=> di-trans,poly-cis-Undecaprenyl diphosphate + 8 Diphosphate (R06447, EC 2.5.1.31). Catalysed by undecaprenyl diphosphate synthase: uppS (LOY40_23100).
- trans,trans-Farnesyl diphosphate <=> all-trans-Octaprenyl diphosphate. trans,trans-Farnesyl diphosphate + 5 Isopentenyl diphosphate <=> all-trans-Octaprenyl diphosphate + 5 Diphosphate (R09248, EC 2.5.1.90). Catalysed by octaprenyl-diphosphate synthase: LOY40_24830.
- Acyl-carrier protein + Malonyl-CoA <=> Malonyl-[acyl-carrier protein]. Malonyl-CoA + Acyl-carrier protein <=> CoA + Malonyl-[acyl-carrier protein] (R01626, EC 2.3.1.39). Catalysed by [acyl-carrier-protein] S-malonyltransferase: fabD (LOY40_08270).
- Acetyl-CoA <=> Malonyl-CoA. ATP + Acetyl-CoA + HCO3- <=> ADP + Orthophosphate + Malonyl-CoA (R00742, EC 6.4.1.2). Catalysed by acetyl-CoA carboxylase, biotin carboxylase subunit: accC (LOY40_03395); acetyl-CoA carboxylase carboxyl transferase subunit alpha: LOY40_23040; acetyl-CoA carboxylase carboxyl transferase subunit beta: accD (LOY40_19555); acetyl-CoA carboxylase biotin carboxyl carrier protein: accB (LOY40_03400).
- Acetaldehyde <=> Acetate. Acetaldehyde + NAD+ + H2O <=> Acetate + NADH + H+ (R00710, EC 1.2.1.3). Catalysed by aldehyde dehydrogenase (NAD+): LOY40_16030, LOY40_18310.
- Acetate <=> Acetyl-CoA. ATP + Acetate + CoA <=> AMP + Diphosphate + Acetyl-CoA (R00235, EC 6.2.1.1). Catalysed by acetyl-CoA synthetase: acs (LOY40_06625), LOY40_14165, acs (LOY40_24570).
- Propanoyl-CoA + Acetyl-CoA <=> 2-Methylacetoacetyl-CoA. Propanoyl-CoA + Acetyl-CoA <=> CoA + 2-Methylacetoacetyl-CoA (R00927, EC 2.3.1.16). Catalysed by acetyl-CoA acyltransferase: fadA, LOY40_20625.
- cis-beta-D-Glucosyl-2-hydroxycinnamate <=> cis-2-Hydroxycinnamate. cis-beta-D-Glucosyl-2-hydroxycinnamate + H2O <=> cis-2-Hydroxycinnamate + D-Glucose (R04998, EC 3.2.1.21). Catalysed by beta-glucosidase: bglX (LOY40_21925).
- Acetaldehyde <=> Acetate. Acetaldehyde + NADP+ + H2O <=> Acetate + NADPH + H+ (R00711, EC 1.2.1.-). Catalysed by aldehyde dehydrogenase: LOY40_14635, LOY40_25390.
- Malonyl-CoA <=> Dodecanoyl-[acyl-carrier protein]. Malonyl-CoA + Acetyl-CoA <=> Dodecanoyl-[acyl-carrier protein] (R11671). Catalysed by 3-oxoacyl-[acyl-carrier protein] reductase: LOY40_01410, fabG (LOY40_02410), LOY40_03485, LOY40_06330, fabG (LOY40_08275), LOY40_08710, LOY40_14495, LOY40_17175; enoyl-[acyl-carrier protein] reductase I: fabI (LOY40_11825); [acyl-carrier-protein] S-malonyltransferase: fabD.
- 4-Hydroxybenzoyl-CoA <=> 4-Hydroxybenzoate. 4-Hydroxybenzoyl-CoA + H2O <=> 4-Hydroxybenzoate + CoA (R01301, EC 3.1.2.23). Catalysed by 4-hydroxybenzoyl-CoA thioesterase: ybgC (LOY40_06010).
- L-Aspartate <=> Oxaloacetate. L-Aspartate + 2-Oxoglutarate <=> Oxaloacetate + L-Glutamate (R00355, EC 2.6.1.1). Catalysed by aspartate aminotransferase: LOY40_21085.
- Oxaloacetate <=> Phosphoenolpyruvate. ATP + Oxaloacetate <=> ADP + Phosphoenolpyruvate + CO2 (R00341, EC 4.1.1.49). Catalysed by phosphoenolpyruvate carboxykinase (ATP): LOY40_01495.
- Pyruvate <=> Phosphoenolpyruvate. ATP + Pyruvate + H2O <=> AMP + Phosphoenolpyruvate + Orthophosphate (R00199, EC 2.7.9.2). Catalysed by pyruvate, water dikinase: ppsA (LOY40_19885).
- Pyruvate <=> Phosphoenolpyruvate. ATP + Pyruvate <=> ADP + Phosphoenolpyruvate (R00200, EC 2.7.1.40). Catalysed by pyruvate kinase: pyk (LOY40_05785), pyk (LOY40_07745).
- Pyruvate <=> Acetyl-CoA. Pyruvate + CoA + NAD+ <=> Acetyl-CoA + CO2 + NADH + H+ (R00209, EC 1.2.1.104). Catalysed by pyruvate dehydrogenase E1 component: aceE (LOY40_02625); dihydrolipoyl dehydrogenase: lpdA; pyruvate dehydrogenase E2 component (dihydrolipoyllysine-residue acetyltransferase): aceF (LOY40_02620), LOY40_14855.
- 4-Coumarate <=> 4-Hydroxystyrene. 4-Coumarate <=> 4-Hydroxystyrene + CO2 (R02952, EC 4.1.1.102). Catalysed by flavin prenyltransferase: ubiX.
- Feruloyl-CoA <=> 4-Hydroxy-3-methoxyphenyl-beta-hydroxypropanoyl-CoA. Feruloyl-CoA + H2O <=> 4-Hydroxy-3-methoxyphenyl-beta-hydroxypropanoyl-CoA (R05772, EC 4.1.2.61). Catalysed by feruloyl-CoA hydratase/lyase: LOY40_15220.
- 4-Hydroxy-3-methoxyphenyl-beta-hydroxypropanoyl-CoA <=> 4-Hydroxy-3-methoxy-benzaldehyde. 4-Hydroxy-3-methoxyphenyl-beta-hydroxypropanoyl-CoA <=> 4-Hydroxy-3-methoxy-benzaldehyde + Acetyl-CoA (R05773, EC 4.1.2.61). Catalysed by feruloyl-CoA hydratase/lyase: LOY40_15220.
- Dopamine <=> 3,4-Dihydroxyphenylacetaldehyde. Dopamine + H2O + Oxygen <=> 3,4-Dihydroxyphenylacetaldehyde + Ammonia + Hydrogen peroxide (R04300, EC 1.4.3.4). Catalysed by monoamine oxidase: LOY40_27140.
- L-Tyrosine <=> 3-(4-Hydroxyphenyl)pyruvate. L-Tyrosine + 2-Oxoglutarate <=> 3-(4-Hydroxyphenyl)pyruvate + L-Glutamate (R00734, EC 2.6.1.1, 2.6.1.57, 2.6.1.9). Catalysed by aspartate aminotransferase: LOY40_21085; histidinol-phosphate aminotransferase: hisC; aromatic-amino-acid transaminase: LOY40_19675.
- Dimethylallyl diphosphate <=> tRNA containing 6-isopentenyladenosine. Dimethylallyl diphosphate + tRNA adenine <=> Diphosphate + tRNA containing 6-isopentenyladenosine (R01122, EC 2.5.1.75). Catalysed by tRNA dimethylallyltransferase: miaA (LOY40_02915).
- Dimethylallyl diphosphate <=> 1-Hydroxy-2-methyl-2-butenyl 4-diphosphate. Dimethylallyl diphosphate + 2 Oxidized ferredoxin + H2O <=> 1-Hydroxy-2-methyl-2-butenyl 4-diphosphate + 2 Reduced ferredoxin + 2 H+ (R08210, EC 1.17.7.4). Catalysed by 4-hydroxy-3-methylbut-2-en-1-yl diphosphate reductase: ispH.
- Menaquinone <=> Menaquinol. Menaquinone + H+ + NADH <=> Menaquinol + NAD+ (R02964, EC 1.6.5.2). Catalysed by NAD(P)H dehydrogenase (quinone): LOY40_15120; NAD(P)H dehydrogenase (quinone): wrbA (LOY40_06905).
- 2,3-Dihydroxybenzoate <=> Enterochelin. 6 ATP + 3 2,3-Dihydroxybenzoate + 3 L-Serine <=> Enterochelin + 6 AMP + 6 Diphosphate (R07644, EC 6.3.2.14). Catalysed by enterobactin synthetase component D / holo-[acyl-carrier protein] synthase: LOY40_06840.
- Isochorismate <=> Salicylate. Isochorismate <=> Salicylate + Pyruvate (R06602, EC 4.2.99.21). Catalysed by isochorismate pyruvate lyase: LOY40_13550, LOY40_13560.
- Phylloquinol <=> Phylloquinone. Phylloquinone + NADH + H+ <=> Phylloquinol + NAD+ (R03816, EC 1.6.5.2). Catalysed by NAD(P)H dehydrogenase (quinone): LOY40_15120; NAD(P)H dehydrogenase (quinone): wrbA.
- Diacetyl <=> (S)-Acetoin. Diacetyl + NADH + H+ <=> (S)-Acetoin + NAD+ (R09078, EC 1.1.1.304). Catalysed by meso-butanediol dehydrogenase / (S,S)-butanediol dehydrogenase / diacetyl reductase: LOY40_17170.
- L-Valine <=> 3-Methyl-2-oxobutanoic acid. L-Valine + Pyruvate <=> 3-Methyl-2-oxobutanoic acid + L-Alanine (R01215, EC 2.6.1.66). Catalysed by alanine-synthesizing transaminase: LOY40_20125.
- L-Valine <=> 3-Methyl-2-oxobutanoic acid. L-Valine + H2O + NAD+ <=> 3-Methyl-2-oxobutanoic acid + Ammonia + NADH + H+ (R01434, EC 1.4.1.9). Catalysed by leucine dehydrogenase: LOY40_04685.
- L-Isoleucine <=> (S)-3-Methyl-2-oxopentanoic acid. L-Isoleucine + NAD+ + H2O <=> (S)-3-Methyl-2-oxopentanoic acid + Ammonia + NADH + H+ (R02196, EC 1.4.1.9). Catalysed by leucine dehydrogenase: LOY40_04685.
- 2-Oxoglutarate <=> Succinyl-CoA. 2-Oxoglutarate + CoA + NAD+ <=> Succinyl-CoA + CO2 + NADH + H+ (R08549, EC 1.2.1.105). Catalysed by 2-oxoglutarate dehydrogenase E1 component: LOY40_07840; dihydrolipoyl dehydrogenase: lpdA; 2-oxoglutarate dehydrogenase E2 component (dihydrolipoamide succinyltransferase): odhB (LOY40_07845).
- L-Glutamate <=> 2-Oxoglutarate. 2 L-Glutamate + NADP+ <=> L-Glutamine + 2-Oxoglutarate + NADPH + H+ (R00114, EC 1.4.1.13). Catalysed by glutamate synthase (NADPH) large chain: gltB (LOY40_02315); glutamate synthase (NADPH) small chain: LOY40_02320.
- L-Glutamate <=> L-Glutamyl 5-phosphate. ATP + L-Glutamate <=> ADP + L-Glutamyl 5-phosphate (R00239, EC 2.7.2.11). Catalysed by glutamate 5-kinase: proB (LOY40_24810).
- L-Glutamate <=> N-Acetyl-L-glutamate. Acetyl-CoA + L-Glutamate <=> CoA + N-Acetyl-L-glutamate (R00259, EC 2.3.1.1). Catalysed by glutamate N-acetyltransferase / amino-acid N-acetyltransferase: argJ (LOY40_05915); amino-acid N-acetyltransferase: argA (LOY40_27830).
- N-Acetyl-L-glutamate <=> N-Acetyl-L-glutamate 5-phosphate. ATP + N-Acetyl-L-glutamate <=> ADP + N-Acetyl-L-glutamate 5-phosphate (R02649, EC 2.7.2.8). Catalysed by acetylglutamate kinase: argB (LOY40_28435).
- L-Glutamate + L-Aspartate 4-semialdehyde <=> 2-Oxoglutarate + L-2,4-Diaminobutanoate (R06977, EC 2.6.1.76). Catalysed by diaminobutyrate-2-oxoglutarate transaminase: LOY40_15765, LOY40_19910.
- Uroporphyrinogen I <=> Coproporphyrinogen I. Uroporphyrinogen I <=> Coproporphyrinogen I + 4 CO2 (R04972, EC 4.1.1.37). Catalysed by uroporphyrinogen decarboxylase: hemE.
- Protoporphyrin <=> Magnesium protoporphyrin. ATP + Protoporphyrin + Magnesium cation + H2O <=> ADP + Orthophosphate + Magnesium protoporphyrin + 2 H+ (R03877, EC 6.6.1.1). Catalysed by magnesium chelatase subunit I: LOY40_11380.
- Heme <=> Heme O. Heme + H2O + trans,trans-Farnesyl diphosphate <=> Heme O + Diphosphate (R07411, EC 2.5.1.141). Catalysed by heme o synthase: cyoE (LOY40_00475), cyoE (LOY40_04790).
- Heme O <=> Heme A. Heme O + H2O + 2 Acceptor <=> Heme A + 2 Reduced acceptor (R07412, EC 1.17.99.9). Catalysed by heme a synthase: LOY40_00480.
- Heme <=> Biliverdin-IX-delta. Heme + 3 Reduced acceptor + 3 Oxygen <=> Biliverdin-IX-delta + CO + Fe2+ + 3 Acceptor + 3 H2O (R11816, EC 1.14.99.58). Catalysed by heme oxygenase (biliverdin-IX-beta and delta-forming): LOY40_22360; heme oxygenase (biliverdin-IX-beta and delta-forming): LOY40_06335.
- 3-Phospho-D-glycerate <=> 3-Phospho-D-glyceroyl phosphate. ATP + 3-Phospho-D-glycerate <=> ADP + 3-Phospho-D-glyceroyl phosphate (R01512, EC 2.7.2.3). Catalysed by phosphoglycerate kinase: LOY40_27035.
- 3-Phospho-D-glycerate <=> 3-Phosphonooxypyruvate. 3-Phospho-D-glycerate + NAD+ <=> 3-Phosphonooxypyruvate + NADH + H+ (R01513, EC 1.1.1.95). Catalysed by D-3-phosphoglycerate dehydrogenase / 2-oxoglutarate reductase: serA (LOY40_01330).
- Glycine <=> Hydrogen cyanide. Glycine + 2 Acceptor <=> Hydrogen cyanide + CO2 + 2 Reduced acceptor (R05704, EC 1.4.99.5). Catalysed by hydrogen cyanide synthase HcnA: hcnA (LOY40_11445); hydrogen cyanide synthase HcnB: hcnB (LOY40_11450); hydrogen cyanide synthase HcnC: hcnC (LOY40_11455).
- L-Serine <=> Pyruvate. L-Serine <=> Pyruvate + Ammonia (R00220, EC 4.3.1.17, 4.3.1.19). Catalysed by L-serine dehydratase: LOY40_06115, LOY40_26910; threonine dehydratase: ilvA (LOY40_01300), eutB (LOY40_04860), ilvA (LOY40_12980), LOY40_15865.
- L-Serine <=> O-Phospho-L-serine. O-Phospho-L-serine + H2O <=> L-Serine + Orthophosphate (R00582, EC 3.1.3.3). Catalysed by phosphoserine phosphatase: serB (LOY40_02840); phosphoserine / homoserine phosphotransferase: thrH.
- O-Phospho-L-serine <=> 3-Phosphonooxypyruvate. O-Phospho-L-serine + 2-Oxoglutarate <=> 3-Phosphonooxypyruvate + L-Glutamate (R04173, EC 2.6.1.52). Catalysed by phosphoserine aminotransferase: serC (LOY40_20525).
- L-Cystathionine <=> L-Homocysteine. L-Cystathionine + H2O <=> L-Homocysteine + Ammonia + Pyruvate (R01286, EC 4.4.1.13). Catalysed by cysteine-S-conjugate beta-lyase: metC (LOY40_16550), metC (LOY40_17895); cysteine-S-conjugate beta-lyase: LOY40_15350.
- L-Homocysteine <=> L-Methionine. 5-Methyltetrahydrofolate + L-Homocysteine <=> Tetrahydrofolate + L-Methionine (R00946, EC 2.1.1.13). Catalysed by 5-methyltetrahydrofolate--homocysteine methyltransferase: metH (LOY40_10740).
- 2-(2'-Methylthio)ethylmalic acid <=> 3-(2'-Methylthio)ethylmalic acid (R08620, EC 4.2.1.170). Catalysed by 3-isopropylmalate/(R)-2-methylmalate dehydratase large subunit: leuC.
- 2-Oxo-5-methylthiopentanoic acid <=> Homomethionine. 2-Oxo-5-methylthiopentanoic acid + L-Amino acid <=> Homomethionine + 2-Oxo acid (R08622, EC 2.6.1.-). Catalysed by branched-chain amino acid aminotransferase: LOY40_10890.
- L-Homocysteine <=> L-Methionine. 5-Methyltetrahydropteroyltri-L-glutamate + L-Homocysteine <=> Tetrahydropteroyltri-L-glutamate + L-Methionine (R04405, EC 2.1.1.14). Catalysed by 5-methyltetrahydropteroyltriglutamate--homocysteine methyltransferase: metE (LOY40_05675).
- D-Glycerate <=> 2-Phospho-D-glycerate. D-Glycerate + ATP <=> 2-Phospho-D-glycerate + ADP (R08572, EC 2.7.1.165). Catalysed by glycerate 2-kinase: LOY40_11365; glycerate 2-kinase: LOY40_07750.
- 2-Phospho-D-glycerate <=> Phosphoenolpyruvate. 2-Phospho-D-glycerate <=> Phosphoenolpyruvate + H2O (R00658, EC 4.2.1.11). Catalysed by enolase 1/2/3: eno (LOY40_23020).
- 2-Phospho-D-glycerate <=> 3-Phospho-D-glycerate (R01518, EC 5.4.2.12). Catalysed by 2,3-bisphosphoglycerate-independent phosphoglycerate mutase: gpmI (LOY40_01920).
- Ammonia <=> L-Glutamine. L-Glutamine + H2O <=> L-Glutamate + Ammonia (R00256, EC 3.5.1.2, 6.3.5.5). Catalysed by glutaminase: glsB (LOY40_10540); carbamoyl-phosphate synthase large subunit: carB; carbamoyl-phosphate synthase small subunit: carA.
- L-Proline <=> (S)-1-Pyrroline-5-carboxylate. L-Proline + NAD+ <=> (S)-1-Pyrroline-5-carboxylate + NADH + H+ (R01248, EC 1.5.1.2). Catalysed by pyrroline-5-carboxylate reductase: LOY40_18900, proC (LOY40_27315).
- L-Proline <=> (S)-1-Pyrroline-5-carboxylate. L-Proline + NADP+ <=> (S)-1-Pyrroline-5-carboxylate + NADPH + H+ (R01251, EC 1.5.1.2). Catalysed by pyrroline-5-carboxylate reductase: LOY40_18900, proC.
- L-Proline <=> (S)-1-Pyrroline-5-carboxylate. L-Proline + Quinone <=> (S)-1-Pyrroline-5-carboxylate + Hydroquinone (R01253, EC 1.5.5.2). Catalysed by RHH-type transcriptional regulator, proline utilization regulon repressor / proline dehydrogenase / delta 1-pyrroline-5-carboxylate dehydrogenase: putA (LOY40_02565).
- ATP + Glycerol <=> ADP + sn-Glycerol 3-phosphate (R00847, EC 2.7.1.30). Catalysed by glycerol kinase: glpK (LOY40_06195).
- Links D-Glyceraldehyde and D-Glycerate. D-Glyceraldehyde + NAD+ + H2O <=> D-Glycerate + NADH + H+ (R01752, EC 1.2.1.3). Catalysed by aldehyde dehydrogenase (NAD+): LOY40_16030, LOY40_18310.
- Links Triacylglycerol and 1,2-Diacyl-sn-glycerol. Triacylglycerol + H2O <=> 1,2-Diacyl-sn-glycerol + Fatty acid (R02250, EC 3.1.1.3). Catalysed by triacylglycerol lipase: LOY40_03180, LOY40_18195.
- CDP-diacylglycerol <=> Phosphatidylserine. CDP-diacylglycerol + L-Serine <=> CMP + Phosphatidylserine (R01800, EC 2.7.8.8). Catalysed by CDP-diacylglycerol---serine O-phosphatidyltransferase: pssA (LOY40_14135); CDP-diacylglycerol---serine O-phosphatidyltransferase: pssA (LOY40_24425).
- Phosphatidylserine <=> Phosphatidylethanolamine. Phosphatidylserine <=> Phosphatidylethanolamine + CO2 (R02055, EC 4.1.1.65). Catalysed by phosphatidylserine decarboxylase: asd (LOY40_02850).
- Phosphatidate <=> CDP-diacylglycerol. CTP + Phosphatidate <=> Diphosphate + CDP-diacylglycerol (R01799, EC 2.7.7.41). Catalysed by phosphatidate cytidylyltransferase: LOY40_23095, LOY40_25565.
- Phosphatidate <=> 1-Acyl-sn-glycerol 3-phosphate. Phosphatidate + CoA <=> 1-Acyl-sn-glycerol 3-phosphate + Acyl-CoA (R02241, EC 2.3.1.51). Catalysed by 1-acyl-sn-glycerol-3-phosphate acyltransferase: LOY40_00040, LOY40_08525, LOY40_17025.
- 1,2-Diacyl-sn-glycerol <=> Phosphatidate. ATP + 1,2-Diacyl-sn-glycerol <=> ADP + Phosphatidate (R02240, EC 2.7.1.107). Catalysed by diacylglycerol kinase (ATP): LOY40_22730.
- ADP <=> ATP. ATP + NDP <=> ADP + Nucleoside triphosphate (R00331, EC 2.7.4.6). Catalysed by nucleoside-diphosphate kinase: ndk (LOY40_23660).
- L-Glutamate 5-semialdehyde <=> L-Glutamyl 5-phosphate. L-Glutamate 5-semialdehyde + Orthophosphate + NADP+ <=> L-Glutamyl 5-phosphate + NADPH + H+ (R03313, EC 1.2.1.41). Catalysed by glutamate-5-semialdehyde dehydrogenase: LOY40_25325.
- N-Acetyl-L-glutamate 5-semialdehyde <=> N-Acetyl-L-glutamate 5-phosphate. N-Acetyl-L-glutamate 5-semialdehyde + Orthophosphate + NADP+ <=> N-Acetyl-L-glutamate 5-phosphate + NADPH + H+ (R03443, EC 1.2.1.38). Catalysed by N-acetyl-gamma-glutamyl-phosphate reductase: argC (LOY40_26175).
- L-Ornithine <=> Putrescine. L-Ornithine <=> Putrescine + CO2 (R00670, EC 4.1.1.17). Catalysed by ornithine decarboxylase: LOY40_04150.
- S-Adenosylmethioninamine + Putrescine <=> Spermidine. S-Adenosylmethioninamine + Putrescine <=> 5'-Methylthioadenosine + Spermidine (R01920, EC 2.5.1.16). Catalysed by spermidine synthase: speE (LOY40_20685).
- sn-Glycerol 3-phosphate <=> Glycerone phosphate. sn-Glycerol 3-phosphate + NAD+ <=> Glycerone phosphate + NADH + H+ (R00842, EC 1.1.1.94). Catalysed by glycerol-3-phosphate dehydrogenase (NAD(P)+): LOY40_07940.
